KBase model GCF_000190595.1: Pentose phosphate pathway
Organism: Cellulophaga lytica DSM 7489
10 reactions and 12 genes.
The model file names no subsystems; reactions are grouped by the subsystem or pathway that their identifiers have in BiGG, VMH, KEGG or MetaCyc, so a group may be only a fragment of its pathway.

reaction | equation | compartment | EC | gene rule | PMID
rxn00772_c0: ATP:D-ribose 5-phosphotransferase | ATP + D-Ribose <=> ADP + H+ + ribose-5-phosphate | cytosol | 2.7.1.15 | CELLY_RS06280 | -
rxn00777_c0: D-ribose-5-phosphate aldose-ketose-isomerase | ribose-5-phosphate <=> D-Ribulose5-phosphate | cytosol | 5.3.1.6 | rpiB | -
rxn01116_c0: D-Ribulose-5-phosphate 3-epimerase | D-Ribulose5-phosphate <=> D-Xylulose5-phosphate | cytosol | 5.1.3.1 | rpe | -
rxn01200_c0: Sedoheptulose-7-phosphate:D-glyceraldehyde-3-phosphate glycolaldehyde transferase | Glyceraldehyde3-phosphate + Sedoheptulose7-phosphate <=> ribose-5-phosphate + D-Xylulose5-phosphate | cytosol | 2.2.1.1 | CELLY_RS02000 or CELLY_RS01995 | -
rxn00770_c0: ATP:D-ribose-5-phosphate diphosphotransferase | ATP + ribose-5-phosphate <=> AMP + H+ + PRPP | cytosol | 2.7.6.1 | CELLY_RS08895 and prs | -
rxn01123_c0: ATP:2-dehydro-3-deoxy-D-gluconate 6-phosphotransferase | ATP + 2-keto-3-deoxygluconate <=> ADP + H+ + 2-Keto-3-deoxy-6-phosphogluconate | cytosol | 2.7.1.178, 2.7.1.45 | CELLY_RS11875 | -
rxn03884_c0: 2-dehydro-3-deoxy-D-gluconate-6-phosphate D-glyceraldehyde-3-phosphate-lyase | 2-Keto-3-deoxy-6-phosphogluconate <=> Pyruvate + Glyceraldehyde3-phosphate | cytosol | 4.1.2.-, 4.1.2.14 | CELLY_RS09050 and CELLY_RS11880 | -
rxn01333_c0: sedoheptulose-7-phosphate:D-glyceraldehyde-3-phosphate glyceronetransferase | Glyceraldehyde3-phosphate + Sedoheptulose7-phosphate <=> D-fructose-6-phosphate + D-Erythrose4-phosphate | cytosol | 2.2.1.2 | fsa | -
rxn01476_c0: 6-Phospho-D-glucono-1,5-lactone lactonohydrolase | H2O + 6-phospho-D-glucono-1-5-lactone => H+ + 6-Phospho-D-gluconate | cytosol | 3.1.1.31 | CELLY_RS11095 | -
rxn01987_c0: Deoxyribokinase | ADP + H+ + deoxyribose-5-phosphate <=> ATP + Thyminose | cytosol | 2.7.1.15 | CELLY_RS06280 | -